Gut microbiome atlas model msp_0232: Primary bile acid biosynthesis
Organism: Dorea sp. CAG:317 (metagenomic species pangenome msp_0232)
4 reactions.
The model file names no subsystems; reactions are grouped by the subsystem or pathway that their identifiers have in BiGG, VMH, KEGG or MetaCyc, so a group may be only a fragment of its pathway.

1. 3alpha,7alpha-Dihydroxy-5beta-cholestane:NAD+ oxidoreductase, EC 1.1.1.50, 1.1.1.53
   NADH + H+ + 7alpha-Hydroxy-5beta-cholestan-3-one => NAD + 5beta-Cholestane-3alpha,7alpha-diol  (cytosol)

2. 3alpha,7alpha-Dihydroxy-5beta-cholestane:NADP+ oxidoreductase, EC 1.1.1.50, 1.1.1.53
   NADPH + H+ + 7alpha-Hydroxy-5beta-cholestan-3-one => NADP + 5beta-Cholestane-3alpha,7alpha-diol  (cytosol)

3. 3alpha,7alpha,12alpha-Trihydroxy-5beta-cholestane:NAD+, EC 1.1.1.50, 1.1.1.53
   NADH + H+ + 7alpha,12alpha-Dihydroxy-5beta-cholestan-3-one => NAD + 3alpha,7alpha,12alpha-Trihydroxycoprostane  (cytosol)

4. 3alpha,7alpha,12alpha-Trihydroxy-5beta-cholestane:NADP+, EC 1.1.1.50, 1.1.1.53
   NADPH + H+ + 7alpha,12alpha-Dihydroxy-5beta-cholestan-3-one => NADP + 3alpha,7alpha,12alpha-Trihydroxycoprostane  (cytosol)